Purine metabolism in Listeria monocytogenes FSL R2-561
Subsystem of Path2Models BMID000000142416, a genome-scale metabolic model of Listeria monocytogenes FSL R2-561. It holds 77 reactions and 56 genes.
The model assigns no subsystems; reactions are grouped by the KEGG pathway of their KEGG reaction, so a group may be only a fragment of its pathway. Arrows are two-way because the pipeline did not curate directions.

1. ATP:pyruvate 2-O-phosphotransferase (MNXR4545_i), EC 2.7.1.40
   pyruvate + ATP <-> H(+) + ADP + phosphoenolpyruvate  (intracellular)
   Genes: LMKG_00638 or LMKG_00405 or LMKG_01499
   KEGG R00200

2. GTP:pyruvate 2-O-phosphotransferase (MNXR59149_i), EC 2.7.1.40
   H(+) + pyruvate + GTP <-> H(+) + GDP(2-) + phosphoenolpyruvate  (intracellular)
   Genes: LMKG_00638 or LMKG_00405
   KEGG R00430

3. 2'-Deoxyguanosine 5'-diphosphate:oxidized-thioredoxin 2'-oxidoreductase (MNXR55888_i), EC 1.17.4.1
   thioredoxin + GDP(2-) <-> thioredoxin disulfide + H2O + dGDP  (intracellular)
   Genes: LMKG_00160 or LMKG_03197
   KEGG R02019

4. ATP:dGMP phosphotransferase (MNXR55214_i), EC 2.7.4.12, 2.7.4.8
   dGDP + ADP <-> ATP + dGMP(2-)  (intracellular)
   Genes: LMKG_00511
   KEGG R02090

5. 2'-Deoxyguanosine 5'-monophosphate phosphohydrolase (MNXR3881_i), EC 3.1.3.2, 3.1.3.31, 3.1.3.5, 3.1.3.6, 3.6.1.11
   H2O + dGMP(2-) <-> 2'-deoxyguanosine + phosphate  (intracellular)
   Genes: LMKG_02195
   KEGG R01968

6. Deoxyguanosine:orthophosphate ribosyltransferase (MNXR4525_i), EC 2.4.2.1, 2.4.2.4
   guanine + 2-deoxy-alpha-D-ribose 1-phosphate(2-) <-> 2'-deoxyguanosine + phosphate  (intracellular)
   Genes: LMKG_00377 or LMKG_00481
   KEGG R01969

7. dGTP triphosphohydrolase (MNXR3905_i), EC 3.1.5.1
   H2O + dGTP(3-) <-> H(+) + triphosphate(4-) + 2'-deoxyguanosine  (intracellular)
   Genes: LMKG_03000
   KEGG R01856

8. ATP:deoxyguanosine 5'-phosphotransferase (MNXR1527_i), EC 2.7.1.113, 2.7.1.74
   H(+) + dGMP(2-) + ADP <-> ATP + 2'-deoxyguanosine  (intracellular)
   Genes: LMKG_02195
   KEGG R01967

9. 2'-Deoxyguanosine 5'-triphosphate diphosphohydrolase (MNXR3894_i), EC 3.5.4.25, 3.6.1.-, 3.6.1.19, 3.6.1.23, 3.6.1.55, 3.6.1.56
   H2O + dGTP(3-) <-> H(+) + diphosphate(3-) + dGMP(2-)  (intracellular)
   Genes: LMKG_03114
   KEGG R01855

10. 5-phosphoribosylamine:diphosphate phospho-alpha-D-ribosyltransferase (glutamate-amidating) (MNXR55597_i), EC 2.4.2.14
   H2O + L-glutamine zwitterion + 5-phosphoribosyl diphosphate <-> diphosphate(3-) + 5-phosphonato-D-ribosylaminium(1-) + L-glutamate  (intracellular)
   Genes: LMKG_02585
   KEGG R01072

11. Xanthosine-5'-phosphate:L-glutamine amido-ligase (AMP-forming) (MNXR32727_i), EC 6.3.4.1, 6.3.5.2
   H2O + 5'-xanthylate(2-) + ATP + L-glutamine zwitterion <-> 2 H(+) + diphosphate(3-) + GMP(3-) + AMP + L-glutamate  (intracellular)
   Genes: LMKG_01824
   KEGG R01231

12. 5'-Phosphoribosylformylglycinamide:L-glutamine amido-ligase (ADP-forming) (MNXR55855_i), EC 6.3.5.3
   H2O + ATP + L-glutamine zwitterion + N(2)-formyl-N(1)-(5-phospho-D-ribosyl)glycinamide(2-) <-> H(+) + 2-(Formamido)-N1-(5-prime-phosphoribosyl)acetamidine + ADP + L-glutamate + phosphate  (intracellular)
   Genes: LMKG_02582 or LMKG_02583 or LMKG_02584
   KEGG R04463

13. 2-(Formamido)-N1-(5-phosphoribosyl)acetamidine cyclo-ligase (ADP-forming) (MNXR55853_i), EC 6.3.3.1
   H(+) + ATP + 2-(Formamido)-N1-(5-prime-phosphoribosyl)acetamidine <-> H(+) + 5-amino-1-(5-phosphonato-D-ribosyl)imidazol-3-ium + ADP + phosphate  (intracellular)
   Genes: LMKG_02586
   KEGG R04208

14. 5-amino-1-(5-phospho-D-ribosyl)imidazole:carbon-dioxide ligase (ADP-forming) (MNXR590_i), EC 6.3.4.18
   2 H(+) + 5-carboxylatoamino-1-(5-O-phosphonato-D-ribosyl)imidazole(3-) + ADP + phosphate <-> ATP + 5-amino-1-(5-phosphonato-D-ribosyl)imidazol-3-ium + bicarbonate  (intracellular)
   Genes: LMKG_02579
   KEGG R07404

15. Xanthosine-5'-phosphate:ammonia ligase (AMP-forming) (MNXR2788_i), EC 6.3.4.1, 6.3.5.2
   2 H(+) + diphosphate(3-) + GMP(3-) + AMP <-> NH4(+) + 5'-xanthylate(2-) + ATP  (intracellular)
   Genes: LMKG_01824
   KEGG R01230

16. allantoate amidinohydrolase (decarboxylating) (MNXR56553_i), EC 3.5.3.9
   2 H(+) + H2O + allantoate <-> CO(2) + NH4(+) + (S)-2-ureidoglycine  (intracellular)
   Genes: LMKG_01359
   KEGG R02423

17. ATP:carbamate phosphotransferase (MNXR1064_i), EC 2.7.2.2
   2 H(+) + carbamoyl phosphate(2-) + ADP <-> CO(2) + NH4(+) + ATP  (intracellular)
   Genes: LMKG_02290
   KEGG R00150

18. Adenine aminohydrolase (MNXR473_i), EC 3.5.4.2
   H(+) + adenine + H2O <-> NH4(+) + hypoxanthine  (intracellular)
   Genes: LMKG_02611
   KEGG R01244

19. Deoxyinosine:orthophosphate ribosyltransferase (MNXR4527_i), EC 2.4.2.1, 2.4.2.4
   hypoxanthine + 2-deoxy-alpha-D-ribose 1-phosphate(2-) <-> phosphate + 2'-deoxyinosine  (intracellular)
   Genes: LMKG_00377 or LMKG_00481
   KEGG R02748

20. IMP:diphosphate phospho-D-ribosyltransferase (MNXR55640_i), EC 2.4.2.8
   hypoxanthine + 5-phosphoribosyl diphosphate <-> diphosphate(3-) + IMP(2-)  (intracellular)
   Genes: LMKG_02754
   KEGG R01132

21. IMP:L-aspartate ligase (GDP-forming) (MNXR54990_i), EC 6.3.4.4
   H(+) + IMP(2-) + L-aspartate(1-) + GTP <-> 2 H(+) + GDP(2-) + N(6)-(1,2-dicarboxylatoethyl)-AMP(4-) + phosphate  (intracellular)
   Genes: LMKG_02273
   KEGG R01135

22. N6-(1,2-dicarboxyethyl)AMP AMP-lyase (fumarate-forming) (MNXR514_i), EC 4.3.2.2
   AMP + fumarate(2-) <-> N(6)-(1,2-dicarboxylatoethyl)-AMP(4-)  (intracellular)
   Genes: LMKG_02580
   KEGG R01083

23. ATP:GMP phosphotransferase (MNXR55568_i), EC 2.7.4.8
   H(+) + GMP(3-) + ATP <-> GDP(2-) + ADP  (intracellular)
   Genes: LMKG_00511
   KEGG R00332

24. polyribonucleotide:phosphate guanylyltransferase (MNXR59154_i), EC 2.7.7.8
   A 3'-phosphopolynucleotide + phosphate <-> GDP(2-) + A 3'-phosphopolynucleotide  (intracellular)
   Genes: LMKG_00888
   KEGG R00439

25. polyribonucleotide:phosphate adenylyltransferase (MNXR59152_i), EC 2.7.7.8
   A 3'-phosphopolynucleotide + phosphate <-> A 3'-phosphopolynucleotide + ADP  (intracellular)
   Genes: LMKG_00888
   KEGG R00437

26. ATP:polynucleotide adenylyltransferase (MNXR59150_i), EC 2.7.7.19, 2.7.7.48, 2.7.7.6
   ATP + A 3'-phosphopolynucleotide <-> diphosphate(3-) + A 3'-phosphopolynucleotide  (intracellular)
   Genes: LMKG_00512 or LMKG_01665 or LMKG_01666 or LMKG_02900 or LMKG_02953
   KEGG R00435

27. GTP:RNA guanylyltransferase (DNA-directed) (MNXR59156_i), EC 2.7.7.48, 2.7.7.6
   A 3'-phosphopolynucleotide + GTP <-> diphosphate(3-) + A 3'-phosphopolynucleotide  (intracellular)
   Genes: LMKG_00512 or LMKG_01665 or LMKG_01666 or LMKG_02900 or LMKG_02953
   KEGG R00441

28. Deoxyadenosine 5'-triphosphate:DNA deoxynucleotidyltransferase (DNA-directed) (MNXR14582_i), EC 2.7.7.7
   diphosphate(3-) + DNA <-> dATP + DNA  (intracellular)
   Genes: LMKG_00643 or LMKG_00732 or LMKG_00899 or LMKG_02135 or LMKG_02332 or LMKG_03059 or LMKG_03183
   KEGG R00375

29. 2'-Deoxyadenosine 5'-triphosphate:oxydized-thioredoxin 2'-oxidoreductase (MNXR4645_i), EC 1.17.4.2
   thioredoxin + ATP <-> thioredoxin disulfide + H2O + dATP  (intracellular)
   Genes: LMKG_01643
   KEGG R02014

30. ATP:dADP phosphotransferase (MNXR55765_i), EC 2.7.4.6
   ATP + dADP <-> dATP + ADP  (intracellular)
   Genes: LMKG_00405 or LMKG_00638
   KEGG R01137

31. dATP:pyruvate 2-O-phosphotransferase (MNXR59224_i), EC 2.7.1.40
   pyruvate + dATP <-> H(+) + dADP + phosphoenolpyruvate  (intracellular)
   Genes: LMKG_00638 or LMKG_00405
   KEGG R01138

32. 2'-Deoxyadenosine 5'-diphosphate:oxidized-thioredoxin 2'-oxidoreductase (MNXR55886_i), EC 1.17.4.1
   thioredoxin + ADP <-> thioredoxin disulfide + H2O + dADP  (intracellular)
   Genes: LMKG_00160 or LMKG_03197
   KEGG R02017

33. ATP:dAMP phosphotransferase (MNXR55198_i), EC 2.7.4.11, 2.7.4.3
   dADP + ADP <-> ATP + dAMP  (intracellular)
   Genes: LMKG_02894
   KEGG R01547

34. 2'-Deoxyadenosine 5'-monophosphate phosphohydrolase (MNXR3879_i), EC 3.1.3.5
   H2O + dAMP <-> 2'-deoxyadenosine + phosphate  (intracellular)
   Genes: LMKG_02195
   KEGG R02088

35. Deoxyadenosine:orthophosphate ribosyltransferase (MNXR4523_i), EC 2.4.2.1, 2.4.2.4
   adenine + 2-deoxy-alpha-D-ribose 1-phosphate(2-) <-> 2'-deoxyadenosine + phosphate  (intracellular)
   Genes: LMKG_00377 or LMKG_00481
   KEGG R02557

36. ATP:deoxyadenosine 5'-phosphotransferase (MNXR1405_i), EC 2.7.1.74, 2.7.1.76
   H(+) + dAMP + ADP <-> ATP + 2'-deoxyadenosine  (intracellular)
   Genes: LMKG_02195
   KEGG R02089

37. 2'-Deoxyguanosine 5'-triphosphate:oxydized-thioredoxin 2'-oxidoreductase (MNXR4647_i), EC 1.17.4.2
   thioredoxin + GTP <-> thioredoxin disulfide + H2O + dGTP(3-)  (intracellular)
   Genes: LMKG_01643
   KEGG R02020

38. ATP:dGDP phosphotransferase (MNXR55762_i), EC 2.7.4.6
   H(+) + ATP + dGDP <-> dGTP(3-) + ADP  (intracellular)
   Genes: LMKG_00405 or LMKG_00638
   KEGG R01857

39. Deoxyguanosine 5'-triphosphate:DNA deoxynucleotidyltransferase (DNA-directed) (MNXR14583_i), EC 2.7.7.7
   diphosphate(3-) + DNA <-> dGTP(3-) + DNA  (intracellular)
   Genes: LMKG_00643 or LMKG_00732 or LMKG_00899 or LMKG_02135 or LMKG_02332 or LMKG_03059 or LMKG_03183
   KEGG R00376

40. dGTP:pyruvate 2-O-phosphotransferase (MNXR59293_i), EC 2.7.1.40
   pyruvate + dGTP(3-) <-> H(+) + dGDP + phosphoenolpyruvate  (intracellular)
   Genes: LMKG_00638 or LMKG_00405
   KEGG R01858

41. AMP:diphosphate phospho-D-ribosyltransferase (MNXR54984_i), EC 2.4.2.7, 2.4.2.8
   adenine + 5-phosphoribosyl diphosphate <-> diphosphate(3-) + AMP  (intracellular)
   Genes: LMKG_00687
   KEGG R00190

42. XMP:pyrophosphate phosphoribosyltransferase (MNXR56050_i), EC 2.4.2.22, 2.4.2.8
   9H-xanthine + 5-phosphoribosyl diphosphate <-> diphosphate(3-) + 5'-xanthylate(2-)  (intracellular)
   Genes: LMKG_02754 or LMKG_00451
   KEGG R02142

43. GMP:diphosphate 5-phospho-alpha-D-ribosyltransferase (MNXR55611_i), EC 2.4.2.22, 2.4.2.7, 2.4.2.8
   guanine + 5-phosphoribosyl diphosphate <-> diphosphate(3-) + GMP(3-)  (intracellular)
   Genes: LMKG_02754 or LMKG_00451 or LMKG_00687
   KEGG R01229

44. Guanosine 5'-monophosphate phosphohydrolase (MNXR3882_i), EC 3.1.3.1, 3.1.3.2, 3.1.3.25, 3.1.3.31, 3.1.3.5, 3.1.3.6, 3.6.1.11
   guanosine + phosphate <-> GMP(3-) + H2O  (intracellular)
   Genes: LMKG_02195
   KEGG R01227

45. GTP diphosphohydrolase (diphosphate-forming) (MNXR3897_i), EC 3.5.4.25, 3.6.1.19, 3.6.1.55, 3.6.1.8, 3.6.1.9
   H2O + GTP <-> H(+) + diphosphate(3-) + GMP(3-)  (intracellular)
   Genes: LMKG_03114
   KEGG R00426

46. Inosine 5'-triphosphate pyrophosphohydrolase (MNXR3904_i), EC 3.6.1.-, 3.6.1.19, 3.6.1.8
   H2O + ITP(3-) <-> H(+) + diphosphate(3-) + IMP(2-)  (intracellular)
   Genes: LMKG_03114
   KEGG R00720

47. Inosine 5'-monophosphate phosphohydrolase (MNXR3873_i), EC 3.1.3.1, 3.1.3.31, 3.1.3.5
   inosine + phosphate <-> IMP(2-) + H2O  (intracellular)
   Genes: LMKG_02195
   KEGG R01126

48. IMP:NAD+ oxidoreductase (MNXR3100_i), EC 1.1.1.205
   H(+) + NADH(2-) + 5'-xanthylate(2-) <-> IMP(2-) + H2O + NAD(+)  (intracellular)
   Genes: LMKG_02080 or LMKG_02193
   KEGG R01130

49. IMP 1,2-hydrolase (decyclizing) (MNXR3099_i), EC 2.1.2.3, 3.5.4.10
   IMP(2-) + H2O <-> 5-formamido-1-(5-phospho-D-ribosyl)imidazole-4-carboxamide(2-)  (intracellular)
   Genes: LMKG_02588
   KEGG R01127

50. 10-Formyltetrahydrofolate:5'-phosphoribosyl-5-amino-4-imidazolecarboxamide formyltransferase (MNXR588_i), EC 2.1.2.3
   10-formyltetrahydrofolate(2-) + 5-amino-1-(5-phospho-D-ribosyl)imidazole-4-carboxamide(2-) <-> 5-formamido-1-(5-phospho-D-ribosyl)imidazole-4-carboxamide(2-) + (6S)-5,6,7,8-tetrahydrofolate  (intracellular)
   Genes: LMKG_02588 or LMKG_00462 or LMKG_02587
   KEGG R04560

51. 5-formaminoimidazole-4-carboxamide-1-beta-D-ribofuranosyl 5'-monophosphate synthetase (MNXR589_i), EC 6.3.4.-
   ATP + 5-amino-1-(5-phospho-D-ribosyl)imidazole-4-carboxamide(2-) + formate <-> 5-formamido-1-(5-phospho-D-ribosyl)imidazole-4-carboxamide(2-) + ADP + phosphate  (intracellular)
   Genes: LMKG_02588
   KEGG R06975

52. 10-Formyltetrahydrofolate:5'-phosphoribosylglycinamide formyltransferase (MNXR2551_i), EC 2.1.2.2
   H(+) + N(2)-formyl-N(1)-(5-phospho-D-ribosyl)glycinamide(2-) + (6S)-5,6,7,8-tetrahydrofolate <-> 10-formyltetrahydrofolate(2-) + N(1)-(5-phospho-D-ribosyl)glycinamide(1-)  (intracellular)
   Genes: LMKG_02587 or LMKG_00462 or LMKG_02588
   KEGG R04325

53. 5-Phospho-D-ribosylamine:glycine ligase (ADP-forming) (MNXR4421_i), EC 6.3.4.13
   H(+) + N(1)-(5-phospho-D-ribosyl)glycinamide(1-) + ADP + phosphate <-> glycine + ATP + 5-phosphonato-D-ribosylaminium(1-)  (intracellular)
   Genes: LMKG_02589
   KEGG R04144

54. 5'-Inosinate phosphoribohydrolase (MNXR56494_i), EC 3.2.2.12
   hypoxanthine + D-ribose 5-phosphate <-> IMP(2-) + H2O  (intracellular)
   Genes: LMKG_02754
   KEGG R01128

55. XTP pyrophosphohydrolase (MNXR3896_i), EC 3.6.1.-, 3.6.1.19
   H(+) + diphosphate(3-) + 5'-xanthylate(2-) <-> XTP(3-) + H2O  (intracellular)
   Genes: LMKG_03114
   KEGG R02720

56. 2'-Deoxyinosine-5'-triphosphate pyrophosphohydrolase (MNXR55792_i), EC 3.6.1.-, 3.6.1.19
   dITP + H2O <-> H(+) + diphosphate(3-) + dIMP  (intracellular)
   Genes: LMKG_03114
   KEGG R03531

57. 1-(5'-Phosphoribosyl)-5-amino-4-imidazolecarboxamide:pyrophosphate phosphoribosyltransferase (MNXR54985_i), EC 2.4.2.7
   5-phosphoribosyl diphosphate + 5-amino-4-imidazolecarboxyamide <-> diphosphate(3-) + 5-amino-1-(5-phospho-D-ribosyl)imidazole-4-carboxamide(2-)  (intracellular)
   Genes: LMKG_00687
   KEGG R04378

58. 1-(5'-Phosphoribosyl)-5-amino-4-(N-succinocarboxamide)-imidazole AMP-lyase (MNXR515_i), EC 4.3.2.2
   (2S)-2-[5-amino-1-(5-O-phosphonato-beta-D-ribosyl)imidazole-4-carboxamido]succinate <-> 5-amino-1-(5-phospho-D-ribosyl)imidazole-4-carboxamide(2-) + fumarate(2-)  (intracellular)
   Genes: LMKG_02580
   KEGG R04559

59. Xanthosine 5'-phosphate phosphohydrolase (MNXR3872_i), EC 3.1.3.5
   H2O + 5'-xanthylate(2-) <-> xanthosine + phosphate  (intracellular)
   Genes: LMKG_02195
   KEGG R02719

60. Xanthosine:orthophosphate ribosyltransferase (MNXR4528_i), EC 2.4.2.-, 2.4.2.1
   9H-xanthine + alpha-D-ribose 1-phosphate(2-) <-> xanthosine + phosphate  (intracellular)
   Genes: LMKG_00377 or LMKG_00481
   KEGG R02297

61. ATP:GDP phosphotransferase (MNXR55757_i), EC 2.7.4.6, 2.7.4.8
   H(+) + GTP + ADP <-> ATP + GDP(2-)  (intracellular)
   Genes: LMKG_00405 or LMKG_00638
   KEGG R00330

62. inosine:phosphate alpha-D-ribosyltransferase (MNXR4526_i), EC 2.4.2.1, 2.4.2.15, 2.4.2.44
   hypoxanthine + alpha-D-ribose 1-phosphate(2-) <-> inosine + phosphate  (intracellular)
   Genes: LMKG_00377 or LMKG_00481
   KEGG R01863

63. ATP:D-ribose-5-phosphate diphosphotransferase (MNXR55861_i), EC 2.7.6.1
   H(+) + AMP + 5-phosphoribosyl diphosphate <-> ATP + D-ribose 5-phosphate  (intracellular)
   Genes: LMKG_01389 or LMKG_02776
   KEGG R01049

64. D-Ribose 1,5-phosphomutase (MNXR55844_i), EC 5.4.2.2, 5.4.2.7
   alpha-D-ribose 1-phosphate(2-) <-> D-ribose 5-phosphate  (intracellular)
   Genes: LMKG_00376 or LMKG_02563
   KEGG R01057

65. ADP-ribose ribophosphohydrolase (MNXR54983_i), EC 3.6.1.-, 3.6.1.13, 3.6.1.21, 3.6.1.53
   H2O + ADP-D-ribose <-> 2 H(+) + AMP + D-ribose 5-phosphate  (intracellular)
   Genes: LMKG_00364
   KEGG R01054

66. 1-(5-Phosphoribosyl)-5-amino-4-carboxyimidazole:L-aspartate ligase (ADP-forming) (MNXR4425_i), EC 6.3.2.6
   H(+) + (2S)-2-[5-amino-1-(5-O-phosphonato-beta-D-ribosyl)imidazole-4-carboxamido]succinate + ADP + phosphate <-> ATP + L-aspartate(1-) + 5-amino-1-(5-phosphonato-D-ribosyl)imidazole-4-carboxylate  (intracellular)
   Genes: LMKG_02581
   KEGG R04591

67. 5-carboxyamino-1-(5-phospho-D-ribosyl)imidazole carboxymutase (MNXR591_i), EC 5.4.99.18
   5-amino-1-(5-phosphonato-D-ribosyl)imidazole-4-carboxylate <-> 5-carboxylatoamino-1-(5-O-phosphonato-D-ribosyl)imidazole(3-)  (intracellular)
   Genes: LMKG_02578
   KEGG R07405

68. ATP:ADP phosphatransferase (MNXR883_i), EC 2.4.2.12, 2.7.4.6, 3.6.4.10
   ATP + ADP <-> ATP + ADP  (intracellular)
   Genes: LMKG_00405 or LMKG_00638
   KEGG R00124

69. ATP:AMP phosphotransferase (MNXR479_i), EC 2.7.4.3
   AMP + ATP <-> 2 ADP  (intracellular)
   Genes: LMKG_02894
   KEGG R00127

70. ATP:IDP phosphotransferase (MNXR55766_i), EC 2.7.4.6
   H(+) + ATP + IDP <-> ITP(3-) + ADP  (intracellular)
   Genes: LMKG_00405
   KEGG R00722

71. ATP:GTP 3'-diphosphotransferase (MNXR55610_i), EC 2.7.6.5
   H(+) + AMP + guanosine 3'-diphosphate 5'-triphosphate <-> ATP + GTP  (intracellular)
   Genes: LMKG_00688 or LMKG_01958
   KEGG R00429

72. ATP:dIDP phosphotransferase (MNXR55758_i), EC 2.7.4.6
   dIDP + ATP <-> dITP + ADP  (intracellular)
   Genes: LMKG_00405
   KEGG R03530

73. ATP:adenosine 5'-phosphotransferase (MNXR486_i), EC 2.7.1.20, 2.7.1.74
   H(+) + AMP + ADP <-> adenosine + ATP  (intracellular)
   Genes: LMKG_02195
   KEGG R00185

74. Adenosine 5'-monophosphate phosphohydrolase (MNXR3880_i), EC 3.1.3.1, 3.1.3.2, 3.1.3.31, 3.1.3.5, 3.1.3.6, 3.6.1.11, 3.6.1.5, 3.6.1.9
   adenosine + phosphate <-> AMP + H2O  (intracellular)
   Genes: LMKG_02195
   KEGG R00183

75. Adenosine:phosphate alpha-D-ribosyltransferase (MNXR4522_i), EC 2.4.2.1, 2.4.2.28
   adenosine + phosphate <-> adenine + alpha-D-ribose 1-phosphate(2-)  (intracellular)
   Genes: LMKG_00377 or LMKG_00481
   KEGG R01561

76. Adenosine ribohydrolase (MNXR56080_i), EC 3.2.2.1, 3.2.2.7, 3.2.2.8
   H2O + adenosine <-> adenine + beta-D-ribose  (intracellular)
   Genes: LMKG_00377 or LMKG_00481
   KEGG R01245

77. guanosine:phosphate alpha-D-ribosyltransferase (MNXR4524_i), EC 2.4.2.1, 2.4.2.15
   guanine + alpha-D-ribose 1-phosphate(2-) <-> guanosine + phosphate  (intracellular)
   Genes: LMKG_00377 or LMKG_00481
   KEGG R02147

Genes: LMKG_00638, LMKG_00405, LMKG_01499, LMKG_01389, LMKG_02776, LMKG_00376, LMKG_02563, LMKG_00160, LMKG_03197, LMKG_01359, LMKG_02585, LMKG_02589, LMKG_02587, LMKG_00462, LMKG_02588, LMKG_02586, LMKG_02580, LMKG_02581, LMKG_00888, LMKG_00512, LMKG_01665, LMKG_01666, LMKG_02900, LMKG_02953, LMKG_01643, LMKG_00643, LMKG_00732, LMKG_00899, LMKG_02135, LMKG_02332, LMKG_03059, LMKG_03183, LMKG_02894, LMKG_02273, LMKG_02195, LMKG_00687, LMKG_00377, LMKG_00481, LMKG_02611, LMKG_02080, LMKG_02193, LMKG_01824, LMKG_02754, LMKG_00451, LMKG_00511, LMKG_00688, LMKG_01958, LMKG_02582, LMKG_02583, LMKG_02584, LMKG_03114, LMKG_03000, LMKG_00364, LMKG_02290, LMKG_02579, LMKG_02578